A KEGG organism pathway
Organism: Microbacterium sp. che218 (Prokaryotes > Bacteria > Actinomycetota > Microbacterium)
Derived from the reference map by orthology, which does not show that the pathway is active here.
Only part of this genome's gene assignments is listed here.

Genes:
- CHE218_17550: DNA-3-methyladenine glycosylase I [K01246; EC 3.2.2.20]
- polA (CHE218_06290): DNA polymerase I [K02335; EC 2.7.7.7]
- mug (CHE218_09070): double-stranded uracil-DNA glycosylase [K03649; EC 3.2.2.28]
- CHE218_22000: DNA-3-methyladenine glycosylase [K03652; EC 3.2.2.21]
- CHE218_00620: Fpg/Nei family DNA glycosylase [K10563; EC 3.2.2.23, 4.2.99.18]
- mutM (CHE218_02690): bifunctional DNA-formamidopyrimidine glycosylase/DNA-(apurinic or apyrimidinic site) lyase [K10563; EC 3.2.2.23, 4.2.99.18]

This pathway is Base excision repair - Microbacterium sp. che218.
KEGG pathway micm03410
Class: Genetic Information Processing > Replication and repair

Base excision repair (BER) is the predominant DNA damage repair pathway for the processing of small base lesions, derived from oxidation and alkylation damages. BER is normally defined as DNA repair initiated by lesion-specific DNA glycosylases and completed by either of the two sub-pathways: short-patch BER where only one nucleotide is replaced and long-patch BER where 2-13 nucleotides are replaced. Each sub-pathway of BER relies on the formation of protein complexes that assemble at the site of the DNA lesion and facilitate repair in a coordinated fashion. This process of complex formation appears to provide an increase in specificity and efficiency to the BER pathway, thereby facilitating the maintenance of genome integrity by preventing the accumulation of highly toxic repair intermediates.
